blankName (MetNetComp/sbml2escher): Drug metabolism (part 1 of 4)
Organism: Homo sapiens
572 reactions and 55 genes.

1. uptake of 1-OH-midazolam-glucuronide into hepatocytes (MAR12336)
   1'-OH-midazolam-glucuronide [extracellular] <-> 1'-OH-midazolam-glucuronide [cytosol]
   Evidence: PMID 17498391

2. 1HMDGLUCitr (MAR12883)
   1'-OH-midazolam-glucuronide [endoplasmic reticulum] <-> 1'-OH-midazolam-glucuronide [cytosol]

3. beta oxidation of 3-S-hydroxy-pravastatin-CoA to tatranor-CoA derivative in hepatocytes, mitochondria (MAR12371), EC 1.3.99.-, 4.2.1.17, 1.1.1.211, 2.3.1.16
   2 CoA + 2 FAD + 2 H2O + 2 NAD+ + 3'-S-hydroxy-pravastatin-CoA -> 2 acetyl-CoA + 2 FADH2 + 2 H+ + 2 NADH + O2 + 3'-S-hydroxy-pravastatin-tetranor-CoA  (mitochondria)
   Genes: ACADVL or HADHA or HADHB
   Evidence: PMID 1680649

4. 3HPVSTETCOAitm (MAR12897)
   3'-S-hydroxy-pravastatin-tetranor-CoA [mitochondria] <-> 3'-S-hydroxy-pravastatin-tetranor-CoA [cytosol]

5. 3HPVSTETCOAitx (MAR12898)
   3'-S-hydroxy-pravastatin-tetranor-CoA [peroxisome] <-> 3'-S-hydroxy-pravastatin-tetranor-CoA [cytosol]

6. 3HPVSTEThc (MAR12992)
   H2O + 3'-S-hydroxy-pravastatin-tetranor-CoA -> CoA + H+ + 3'-S-hydroxy-pravastatin-tetranor  (cytosol)

7. efflux of 3-S-hydroxy-pravastatin-tetranor into bile (MAR12373)
   ATP [cytosol] + H2O [cytosol] + 3'-S-hydroxy-pravastatin-tetranor [cytosol] -> ADP [cytosol] + H+ [cytosol] + Pi [cytosol] + 3'-S-hydroxy-pravastatin-tetranor [extracellular]
   Genes: ABCC2 or ABCB11 or ABCG2
   Evidence: PMID 16714062, 17177112

8. exit of 3-S-hydroxy-pravastatin-tetranor into hepatic vein (MAR12374)
   3'-S-hydroxy-pravastatin-tetranor [cytosol] <-> 3'-S-hydroxy-pravastatin-tetranor [extracellular]
   Evidence: PMID 1680649, 11192473, 9804052, 16714062, 18563955

9. formation of 3-methoxy-acetaminophen in hepatocytes (MAR12386)
   SAM + 3-hydroxy-acetaminophen -> H+ + SAH + 3-methoxy-acetaminophen  (cytosol)
   Evidence: PMID 6705983, 3936286, 12418493

10. sulphation of 3-methoxy-acetaminophen in hepatocytes (MAR12836)
   PAPS + SAH + 3-methoxy-acetaminophen -> PAP + SAM + sulphate-conjugate-3-methoxy-acetaminophen  (cytosol)
   Evidence: PMID 1026559, 11215692

11. PAPitr (MAR13006)
   PAP [endoplasmic reticulum] <-> PAP [cytosol]

12. efflux of sulphate-conjugate-3-methoxy-acetaminophen into hepatic vein (MAR12837)
   ATP [cytosol] + H2O [cytosol] + sulphate-conjugate-3-methoxy-acetaminophen [cytosol] -> ADP [cytosol] + H+ [cytosol] + Pi [cytosol] + sulphate-conjugate-3-methoxy-acetaminophen [extracellular]
   Evidence: PMID 1026559, 11215692

13. 3MEACMPitr (MAR12901)
   3-methoxy-acetaminophen [cytosol] <-> 3-methoxy-acetaminophen [endoplasmic reticulum]

14. glucuronidation of 3-methoxy-acetaminophen in hepatocytes (MAR12728), EC 2.4.1.17
   SAH + UDP-glucuronate + 3-methoxy-acetaminophen -> SAM + UDP + glucuronide-conjugate of 3-methoxy-acetaminophen  (endoplasmic reticulum)
   Genes: UGT1A6 or UGT1A9 or UGT1A1
   Evidence: PMID 1026559, 11215692

15. GLC3MEACPitr (MAR12952)
   glucuronide-conjugate of 3-methoxy-acetaminophen [cytosol] <-> glucuronide-conjugate of 3-methoxy-acetaminophen [endoplasmic reticulum]

16. efflux of 3-OH-acetaminophen into hepatic vein (MAR12388)
   ATP [cytosol] + H2O [cytosol] + 3-hydroxy-acetaminophen [cytosol] -> ADP [cytosol] + H+ [cytosol] + Pi [cytosol] + 3-hydroxy-acetaminophen [extracellular]
   Evidence: PMID 1026559, 11215692

17. oxidation of 3-alpha-iso-pravastatin to 5,6-epoxy-3-alpha-iso-pravastatin in hepatocytes (MAR12409), EC 1.14.13.-
   H+ + NADPH + O2 + 3-alpha-iso-pravastatin -> H2O + NADP+ + 5,6-epoxy-3-alpha-iso-pravastatin  (endoplasmic reticulum)
   Genes: CYP3A4
   Evidence: PMID 9929499, 1680649, 9804052, 11192474

18. 56EPPVSitr (MAR12909)
   5,6-epoxy-3-alpha-iso-pravastatin [endoplasmic reticulum] <-> 5,6-epoxy-3-alpha-iso-pravastatin [cytosol]

19. efflux of 5,6-epoxy-3-alpha-iso-pravastatin into bile (MAR12410)
   ATP [cytosol] + H2O [cytosol] + 5,6-epoxy-3-alpha-iso-pravastatin [cytosol] -> ADP [cytosol] + H+ [cytosol] + Pi [cytosol] + 5,6-epoxy-3-alpha-iso-pravastatin [extracellular]
   Genes: ABCC2 or ABCB11 or ABCG2
   Evidence: PMID 16714062, 17177112

20. exit of 5,6-epoxy-3-alpha-iso-pravastatin into hepatic vein (MAR12411)
   5,6-epoxy-3-alpha-iso-pravastatin [cytosol] <-> 5,6-epoxy-3-alpha-iso-pravastatin [extracellular]
   Evidence: PMID 1680649, 11192473, 9804052, 16714062, 18563955

21. exit of 5-hydroxy-fluvastatin-glucuronide into hepatic vein for excretion in urine (MAR12413)
   5-hydroxy-fluvastatin-glucuronide [cytosol] <-> 5-hydroxy-fluvastatin-glucuronide [extracellular]
   Evidence: PMID 8104114, 11368292

22. conversion of 6-beta-carboxy simvastatin lactone to acid form (MAR12425), EC 3.1.1.2
   H2O + 6'-beta-carboxy-simvastatin-lactone form -> H+ + 6'-beta-carboxy-simvastatin-acid form  (cytosol)
   Genes: PON3
   Evidence: PMID 1976071, 9321523

23. efflux of 6-beta-carboxy-simvastatin-acid form into bile (MAR12426)
   ATP [cytosol] + H2O [cytosol] + 6'-beta-carboxy-simvastatin-acid form [cytosol] -> ADP [cytosol] + H+ [cytosol] + Pi [cytosol] + 6'-beta-carboxy-simvastatin-acid form [extracellular]
   Evidence: PMID 19482594, 16321621, 15497697
   Note: ISBN:9780071769396

24. uptake of 6-beta-hydroxy-lovastatin by hepatocytes (MAR12433)
   6'-beta-hydroxy-lovastatin lactone form [extracellular] <-> 6'-beta-hydroxy-lovastatin lactone form [cytosol]
   Evidence: PMID 16714062, 19785645

25. conversion of lactone form of 6-beta-hydroxy-lovastatin to acid form (MAR12432), EC 3.1.1.2
   H2O + 6'-beta-hydroxy-lovastatin lactone form -> H+ + 6'-beta-hydroxy-lovastatin-acid form  (cytosol)
   Genes: PON3
   Evidence: PMID 7905377

26. acid catalyzed rearrangement of 6-beta-hydroxy-lovastatin-acid form (MAR12753)
   6'-beta-hydroxy-lovastatin-acid form -> 3'-hydroxy-iso-delta-4',5'-hydroxy acid form of lovastatin  (cytosol)
   Evidence: PMID 7905377

27. release of 3-hydroxy-iso-delta-4,5-hydroxy acid form of lovastatin into bile (MAR12754)
   ATP [cytosol] + H2O [cytosol] + 3'-hydroxy-iso-delta-4',5'-hydroxy acid form of lovastatin [cytosol] -> ADP [cytosol] + H+ [cytosol] + Pi [cytosol] + 3'-hydroxy-iso-delta-4',5'-hydroxy acid form of lovastatin [extracellular]
   Genes: ABCB1

28. 6HLVSTACIDitr (MAR12916)
   6'-beta-hydroxy-lovastatin-acid form [endoplasmic reticulum] <-> 6'-beta-hydroxy-lovastatin-acid form [cytosol]

29. 6HLVSTitr (MAR12915)
   6'-beta-hydroxy-lovastatin lactone form [endoplasmic reticulum] <-> 6'-beta-hydroxy-lovastatin lactone form [cytosol]

30. conversion of 6-beta-hydroxy-methyl simvastatin lactone to acid form (MAR12434), EC 3.1.1.2
   H2O + 6'-beta-hydroxy-methyl-simvastatin-lactone form -> H+ + 6'-beta-hydroxy-methyl-simvastatin-acid form  (cytosol)
   Genes: PON3
   Evidence: PMID 1976071, 9321523

31. efflux of 6-beta-hydroxy-methyl-simvastatin-acid into bile (MAR12435)
   ATP [cytosol] + H2O [cytosol] + 6'-beta-hydroxy-methyl-simvastatin-acid form [cytosol] -> ADP [cytosol] + H+ [cytosol] + Pi [cytosol] + 6'-beta-hydroxy-methyl-simvastatin-acid form [extracellular]
   Evidence: PMID 19482594, 16321621, 15497697
   Note: ISBN:9780071769396

32. uptake of 6-exomethylene-lovastatin by hepatocytes (MAR12442)
   6'-exomethylene-lovastatin lactone form [extracellular] <-> 6'-exomethylene-lovastatin lactone form [cytosol]
   Evidence: PMID 16714062, 19785645

33. conversion of lactone form of 6-exomethylene-lovastatin to acid form (MAR12440), EC 3.1.1.2
   H2O + 6'-exomethylene-lovastatin lactone form -> H+ + 6'-exomethylene-lovastatin-acid form  (cytosol)
   Genes: PON3
   Evidence: PMID 9929499, 15772423, 1929403

34. release of 6-exomethylene-lovastatin-acid form into bile (MAR12441)
   ATP [cytosol] + H2O [cytosol] + 6'-exomethylene-lovastatin-acid form [cytosol] -> ADP [cytosol] + H+ [cytosol] + Pi [cytosol] + 6'-exomethylene-lovastatin-acid form [extracellular]
   Genes: ABCB1

35. 6MELVACIDitr (MAR12919)
   6'-exomethylene-lovastatin-acid form [endoplasmic reticulum] <-> 6'-exomethylene-lovastatin-acid form [cytosol]

36. 6MELVSTitr (MAR12920)
   6'-exomethylene-lovastatin lactone form [endoplasmic reticulum] <-> 6'-exomethylene-lovastatin lactone form [cytosol]

37. exit of 6-hydroxy-fluvastatin-glucuronide into hepatic vein for excretion in urine (MAR12445)
   6-hydroxy-fluvastatin-glucuronide [cytosol] <-> 6-hydroxy-fluvastatin-glucuronide [extracellular]
   Evidence: PMID 8104114, 11368292

38. efflux of 6-hydroxy-fluvastatin into bile for excretion into faeces (MAR12447)
   ATP [cytosol] + H2O [cytosol] + 6-hydroxy-fluvastatin [cytosol] -> ADP [cytosol] + H+ [cytosol] + Pi [cytosol] + 6-hydroxy-fluvastatin [extracellular]
   Evidence: PMID 16046661, 16026004, 11368292
   Note: ISBN:9780071769396

39. oxidation of 3-alpha-iso-pravastatin to 7-hydroxy-3-alpha-iso-pravastatin in hepatocytes (MAR12457), EC 1.14.13.-
   H+ + NADPH + O2 + 3-alpha-iso-pravastatin -> H2O + NADP+ + 7-hydroxy-3-alpha-iso-pravastatin  (endoplasmic reticulum)
   Genes: CYP3A4
   Evidence: PMID 9929499, 1680649, 9804052, 11192474

40. 7HPVSitr (MAR12925)
   7-hydroxy-3-alpha-iso-pravastatin [endoplasmic reticulum] <-> 7-hydroxy-3-alpha-iso-pravastatin [cytosol]

41. efflux of 7-hydroxy-3-alpha-iso-pravastatin into bile (MAR12458)
   ATP [cytosol] + H2O [cytosol] + 7-hydroxy-3-alpha-iso-pravastatin [cytosol] -> ADP [cytosol] + H+ [cytosol] + Pi [cytosol] + 7-hydroxy-3-alpha-iso-pravastatin [extracellular]
   Genes: ABCC2 or ABCB11 or ABCG2
   Evidence: PMID 16714062, 17177112

42. exit of 7-hydroxy-3-alpha-iso-pravastatin into hepatic vein (MAR12459)
   7-hydroxy-3-alpha-iso-pravastatin [cytosol] <-> 7-hydroxy-3-alpha-iso-pravastatin [extracellular]
   Evidence: PMID 1680649, 11192473, 9804052, 16714062, 18563955

43. uptake of allopurinol by the enterocytes (MAR12460)
   H+ [extracellular] + allopurinol [extracellular] -> H+ [cytosol] + allopurinol [cytosol]
   Genes: SLC28A3
   Evidence: PMID 17655371

44. oxidation of allopurinol to oxypurinol in hepatocytes (MAR12472), EC 1.17.3.2, 1.2.3.1
   H2O + O2 + allopurinol -> H2O2 + oxypurinol  (cytosol)
   Genes: AOX1 or XDH
   Evidence: PMID 17655371

45. conjugation of oxypurinol to oxypurinol-1-riboside (MAR12802)
   oxypurinol + udp-ribose -> H+ + UDP + oxypurinol-1-riboside  (cytosol)
   Evidence: PMID 17655371
   Note: ISBN:9780748760114

46. release of oxypurinol-1-riboside into hepatic vein (MAR12804)
   oxypurinol-1-riboside [cytosol] <-> oxypurinol-1-riboside [extracellular]
   Evidence: PMID 17655371

47. conjugation of oxypurinol to oxypurinol-7-riboside (MAR12803)
   oxypurinol + udp-ribose -> H+ + UDP + oxypurinol-7-riboside  (cytosol)
   Evidence: PMID 17655371
   Note: ISBN:9780748760114

48. release of oxypurinol-7-riboside into hepatic vein (MAR12805)
   oxypurinol-7-riboside [cytosol] <-> oxypurinol-7-riboside [extracellular]
   Evidence: PMID 17655371

49. uptake of oxypurinol by hepatocytes (MAR12806)
   oxypurinol [extracellular] <-> oxypurinol [cytosol]
   Genes: SLC22A7
   Evidence: PMID 17655371

50. release of oxypurinol into portal blood (MAR12807)
   H+ [cytosol] + oxypurinol [cytosol] <-> H+ [extracellular] + oxypurinol [extracellular]
   Evidence: PMID 17655371

51. uptake of allopurinol by the hepatocytes (MAR12473)
   allopurinol [extracellular] <-> allopurinol [cytosol]
   Genes: SLC22A7
   Evidence: PMID 17655371

52. uptake of allopurinol by the enterocytes (MAR12471)
   Na+ [extracellular] + allopurinol [extracellular] -> Na+ [cytosol] + allopurinol [cytosol]
   Genes: SLC28A2 or SLC28A1 or SLC28A3
   Evidence: PMID 14625347, 17722647

53. efflux of AM1Ac-cyclosporine into hepatic vein (MAR12480)
   AM1Ac (cyclosporine) [cytosol] <-> AM1Ac (cyclosporine) [extracellular]
   Evidence: PMID 1788988, 8361996, 8595701, 3276417
   Note: https://link.springer.com/chapter/10.1007/978-1-4419-0840-7_2

54. efflux of AM1c-glucuronide into bile (MAR12496)
   ATP [cytosol] + H2O [cytosol] + AM1c-glucuronide (cyclosporine) [cytosol] -> ADP [cytosol] + H+ [cytosol] + Pi [cytosol] + AM1c-glucuronide (cyclosporine) [extracellular]
   Evidence: PMID 8361996, 8595701, 3276417, 1788988
   Note: https://link.springer.com/chapter/10.1007/978-1-4419-0840-7_2

55. release of S-carboxy ibuprofen glucuronide into hepatic vein (MAR12526)
   S-carboxy ibuprofen glucuronide [cytosol] <-> S-carboxy ibuprofen glucuronide [extracellular]
   Evidence: PMID 9515184

56. de-lactonization of cerivastatin-M31 to cerivastatin-M23 in hepatocytes (MAR12561)
   H+ + H2O + SAH + cerivastatin-M31 -> SAM + cerivastatin-M23  (cytosol)
   Evidence: PMID 9172950, 11950779, 15801541

57. efflux of cerivastatin-M23 into bile (MAR12545)
   ATP [cytosol] + H2O [cytosol] + cerivastatin-M23 [cytosol] -> ADP [cytosol] + H+ [cytosol] + Pi [cytosol] + cerivastatin-M23 [extracellular]
   Genes: ABCG2
   Note: https://link.springer.com/chapter/10.1007/978-1-4419-0840-7_2

58. exit of cerivastatin-M23 into hepatic vein (MAR12546)
   cerivastatin-M23 [cytosol] <-> cerivastatin-M23 [extracellular]
   Evidence: PMID 10976657

59. exit of deoxy-fluvastatin-dinor into hepatic vein for excretion in urine (MAR12563)
   deoxy-fluvastatin-dinor [cytosol] <-> deoxy-fluvastatin-dinor [extracellular]
   Evidence: PMID 8104114, 11368292

60. efflux of N-desisopropyl-fluvastatin into bile for excretion into faeces (MAR12565)
   ATP [cytosol] + H2O [cytosol] + N-desisopropyl-fluvastatin [cytosol] -> ADP [cytosol] + H+ [cytosol] + Pi [cytosol] + N-desisopropyl-fluvastatin [extracellular]
   Evidence: PMID 16046661, 16026004, 11368292
   Note: ISBN:9780071769396

61. efflux of 31-O-Desmethyl,19-Hydroxy,37, 39-Epoxy-tacrolimus into bile (MAR12573)
   ATP [cytosol] + H2O [cytosol] + 31-O-Desmethyl,19-Hydroxy,37, 39-Epoxy-tacrolimus [cytosol] -> ADP [cytosol] + H+ [cytosol] + Pi [cytosol] + 31-O-Desmethyl,19-Hydroxy,37, 39-Epoxy-tacrolimus [extracellular]
   Evidence: PMID 10348790, 17965516, 12190331, 7534100

62. exit of 31-O-Desmethyl,19-Hydroxy,37, 39-Epoxy-tacrolimus into hepatic vein (MAR12574)
   31-O-Desmethyl,19-Hydroxy,37, 39-Epoxy-tacrolimus [cytosol] -> 31-O-Desmethyl,19-Hydroxy,37, 39-Epoxy-tacrolimus [extracellular]
   Evidence: PMID 10348790, 17965516, 12190331, 7534100

63. exit of des-isopropyl-dihydro-fluvastatin-tetranor-glucuronide into hepatic vein for excretion in urine (MAR12722)
   des-isopropyl-dihydro-fluvastatin-tetranor-glucuronide [cytosol] <-> des-isopropyl-dihydro-fluvastatin-tetranor-glucuronide [extracellular]
   Evidence: PMID 8104114, 11368292

64. exit of des-isopropyl-dihydro-fluvastatin-tetranor into hepatic vein for excretion in urine (MAR12723)
   des-isopropyl-dihydro-fluvastatin-tetranor [cytosol] <-> des-isopropyl-dihydro-fluvastatin-tetranor [extracellular]
   Evidence: PMID 8104114, 11368292

65. efflux of glucuronide-conjugate of 3-methoxy-acetaminophen into hepatic vein (MAR12729)
   ATP [cytosol] + H2O [cytosol] + glucuronide-conjugate of 3-methoxy-acetaminophen [cytosol] -> ADP [cytosol] + H+ [cytosol] + Pi [cytosol] + glucuronide-conjugate of 3-methoxy-acetaminophen [extracellular]
   Evidence: PMID 1026559, 11215692

66. efflux of glucuronide-thiomethyl-acetaminophen conjugate into hepatic vein (MAR12733)
   ATP [cytosol] + H2O [cytosol] + glucuronide-thiomethyl-acetaminophen conjugate [cytosol] -> ADP [cytosol] + H+ [cytosol] + Pi [cytosol] + glucuronide-thiomethyl-acetaminophen conjugate [extracellular]
   Evidence: PMID 1026559, 11215692

67. uptake of ibuprofen-R into hepatocytes (MAR12742)
   urate [cytosol] + ibuprofen-R [extracellular] <-> urate [extracellular] + ibuprofen-R [cytosol]
   Evidence: PMID 9918568, 21389119, 10462545, 18309312, 12883891

68. uptake of ibuprofen-S into hepatocytes (MAR12751)
   urate [cytosol] + ibuprofen-S [extracellular] <-> urate [extracellular] + ibuprofen-S [cytosol]
   Evidence: PMID 9918568, 21389119, 10462545, 18309312, 12883891

69. biliary excretion of ibuprofen from hepatocytes (MAR12750)
   ATP [cytosol] + H2O [cytosol] + ibuprofen-S [cytosol] -> ADP [cytosol] + H+ [cytosol] + Pi [cytosol] + ibuprofen-S [extracellular]
   Evidence: PMID 20032540

70. passive diffusion of ibuprofen_S (MAR12752)
   ibuprofen-S [extracellular] <-> ibuprofen-S [cytosol]
   Evidence: PMID 20726987

71. IBUP_Sitr (MAR12956)
   ibuprofen-S [cytosol] <-> ibuprofen-S [endoplasmic reticulum]

72. glucuronidation of ibuprofen in hepatocytes (MAR12736), EC 2.4.1.17
   UDP-glucuronate + ibuprofen-S -> UDP + ibuprofen acyl glucuronide  (endoplasmic reticulum)
   Genes: UGT2B7 or UGT1A9 or UGT1A3
   Evidence: PMID 21862693, 11154740, 10836148, 20926620

73. IBUPGLUCitr (MAR12957)
   ibuprofen acyl glucuronide [endoplasmic reticulum] <-> ibuprofen acyl glucuronide [cytosol]

74. uptake of ibuprofen acyl glucuronide into hepatocytes (MAR12734)
   ibuprofen acyl glucuronide [extracellular] <-> ibuprofen acyl glucuronide [cytosol]

75. release of iboprofen acyl glucuronides into the portal blood (MAR12735)
   ATP [cytosol] + H2O [cytosol] + ibuprofen acyl glucuronide [cytosol] -> ADP [cytosol] + H+ [cytosol] + Pi [cytosol] + ibuprofen acyl glucuronide [extracellular]
   Evidence: PMID 19889793

76. oxidation of S-ibuprofen to 1-hydroxy ibuprofen (MAR12746), EC 1.14.13.-
   H+ + NADPH + O2 + ibuprofen-S -> H2O + NADP+ + 1-hydroxy S-ibuprofen  (endoplasmic reticulum)
   Genes: CYP2C9
   Evidence: PMID 12296989

77. glucuronidation of 1-hydroxy ibuprofen (MAR12333), EC 2.4.1.17
   UDP-glucuronate + 1-hydroxy S-ibuprofen -> UDP + 1-hydroxy S-ibuprofen-glucuronide  (endoplasmic reticulum)
   Genes: UGT2B7 or UGT1A9 or UGT1A3
   Evidence: PMID 9515184

78. 1HIBUPGLUitr (MAR12882)
   1-hydroxy S-ibuprofen-glucuronide [endoplasmic reticulum] <-> 1-hydroxy S-ibuprofen-glucuronide [cytosol]

79. release of 1-hydroxy S-ibuprofen-glucuronide into hepatic vein (MAR12332)
   1-hydroxy S-ibuprofen-glucuronide [cytosol] <-> 1-hydroxy S-ibuprofen-glucuronide [extracellular]
   Evidence: PMID 9515184

80. 1HIBUP_Sitr (MAR12881)
   1-hydroxy S-ibuprofen [endoplasmic reticulum] <-> 1-hydroxy S-ibuprofen [cytosol]

81. release of 1-hydroxy-ibuprofen into hepatic vein (MAR12334)
   1-hydroxy S-ibuprofen [cytosol] <-> 1-hydroxy S-ibuprofen [extracellular]
   Evidence: PMID 9515184

82. oxidation of S-ibuprofen to 2-hydroxy-ibuprofen in heaptocytes (MAR12747), EC 1.14.13.-, 1.14.14.1
   H+ + NADPH + O2 + ibuprofen-S -> H2O + NADP+ + 2-hydroxy-S-ibuprofen  (endoplasmic reticulum)
   Genes: CYP2C9 or CYP2C8 or CYP3A4 or CYP2C19
   Evidence: PMID 9296349, 12296989, 18787056

83. glucuronidation of S-2-hydroxy ibuprofen (MAR12355), EC 2.4.1.17
   UDP-glucuronate + 2-hydroxy-S-ibuprofen -> UDP + 2-hydroxy S-ibuprofen-glucuronide  (endoplasmic reticulum)
   Genes: UGT2B7 or UGT1A9 or UGT1A3
   Evidence: PMID 9515184

84. 2HIBUPGLUC_Sitr (MAR12888)
   2-hydroxy S-ibuprofen-glucuronide [endoplasmic reticulum] <-> 2-hydroxy S-ibuprofen-glucuronide [cytosol]

85. release of 2-hydroxy S-ibuprofen-glucuronide into hepatic vein (MAR12353)
   2-hydroxy S-ibuprofen-glucuronide [cytosol] <-> 2-hydroxy S-ibuprofen-glucuronide [extracellular]
   Evidence: PMID 9515184

86. 2HIBUP_Sitr (MAR12887)
   2-hydroxy-S-ibuprofen [endoplasmic reticulum] <-> 2-hydroxy-S-ibuprofen [cytosol]

87. release of S-2-hydroxy-ibuprofen into hepatic vein (MAR12356)
   2-hydroxy-S-ibuprofen [cytosol] <-> 2-hydroxy-S-ibuprofen [extracellular]
   Evidence: PMID 9515184

88. oxidation of S-ibuprofen to 3-hydroxy-ibuprofen in heaptocytes (MAR12748), EC 1.14.13.-, 1.14.14.1
   H+ + NADPH + O2 + ibuprofen-S -> H2O + NADP+ + 3-hydroxy S-ibuprofen  (endoplasmic reticulum)
   Genes: CYP2C9 or CYP2C8 or CYP3A4 or CYP2C19
   Evidence: PMID 9296349, 18787056

89. glucuronidation of S-3-hydroxy ibuprofen (MAR12367), EC 2.4.1.17
   UDP-glucuronate + 3-hydroxy S-ibuprofen -> UDP + 3-hydroxy S-ibuprofen-glucuronide  (endoplasmic reticulum)
   Genes: UGT2B7 or UGT1A9 or UGT1A3
   Evidence: PMID 9515184

90. 3HIBUPGLUC_Sitr (MAR12892)
   3-hydroxy S-ibuprofen-glucuronide [endoplasmic reticulum] <-> 3-hydroxy S-ibuprofen-glucuronide [cytosol]

91. release of 3-hydroxy S-ibuprofen-glucuronide into hepatic vein (MAR12365)
   3-hydroxy S-ibuprofen-glucuronide [cytosol] <-> 3-hydroxy S-ibuprofen-glucuronide [extracellular]
   Evidence: PMID 9515184

92. 3HIBUP_Sitr (MAR13022)
   3-hydroxy S-ibuprofen [endoplasmic reticulum] <-> 3-hydroxy S-ibuprofen [cytosol]

93. release of S-3-hydroxy-ibuprofen into hepatic vein (MAR12368)
   3-hydroxy S-ibuprofen [cytosol] <-> 3-hydroxy S-ibuprofen [extracellular]
   Evidence: PMID 9515184

94. oxidation of S-3-hydroxy ibuprofen to S-carboxy ibuprofen (MAR12749), EC 1.14.13.-
   O2 + 3-hydroxy S-ibuprofen -> H+ + H2O + S-carboxy ibuprofen  (cytosol)
   Genes: CYP2C9
   Evidence: PMID 9515184, 12296989, 9296349

95. release of S-carboxy ibuprofen into hepatic vein (MAR12529)
   S-carboxy ibuprofen [cytosol] <-> S-carboxy ibuprofen [extracellular]
   Evidence: PMID 9515184

96. CARIBUP_Sitr (MAR12936)
   S-carboxy ibuprofen [cytosol] <-> S-carboxy ibuprofen [endoplasmic reticulum]

97. glucuronidation of S-carboxy ibuprofen (MAR12528), EC 2.4.1.17
   UDP-glucuronate + S-carboxy ibuprofen -> UDP + S-carboxy ibuprofen glucuronide  (endoplasmic reticulum)
   Genes: UGT2B7 or UGT1A9 or UGT1A3
   Evidence: PMID 9515184

98. CARIBUPGLU_Sitr (MAR12937)
   S-carboxy ibuprofen glucuronide [cytosol] <-> S-carboxy ibuprofen glucuronide [endoplasmic reticulum]

99. thioesterification of ibuprofen_R in hepatocytes (MAR12737), EC 6.2.1.3
   ATP + CoA + ibuprofen-R -> AMP + PPi + ibuprofen-CoA-R form  (cytosol)
   Genes: ACSL1
   Evidence: PMID 10725307, 1859831, 8381432, 18988084

100. chiral conversion of R to S form of iburpofen in hepatocytes (MAR12741), EC 5.1.99.4
   ibuprofen-CoA-R form <-> ibuprofen-CoA-S form  (cytosol)
   Genes: AMACR
   Evidence: PMID 8381432, 19949916

101. hydrolysis of ibuprofen-CoA in hepatocytes (MAR12744), EC 3.1.2.2, 3.1.2.27, 3.1.2.-
   H2O + ibuprofen-CoA-S form -> CoA + H+ + ibuprofen-S  (cytosol)
   Genes: ACOT8 or ACOT2 or ACOT11 or ACOT4
   Evidence: PMID 9299485

102. taurine conjugation of S-ibuprofen (MAR12745)
   taurine + ibuprofen-CoA-S form -> CoA + H+ + taurine conjugate of S-ibuprofen  (cytosol)

103. release of taurine conjugate of S-ibuprofen into hepatic vein (MAR12853)
   taurine conjugate of S-ibuprofen [cytosol] <-> taurine conjugate of S-ibuprofen [extracellular]
   Evidence: PMID 9515184

104. passive diffusion of ibuprofen_R (MAR12743)
   ibuprofen-R [extracellular] <-> ibuprofen-R [cytosol]
   Evidence: PMID 20726987

105. IBUP_Ritr (MAR12955)
   ibuprofen-R [cytosol] <-> ibuprofen-R [endoplasmic reticulum]

106. oxidation of R-ibuprofen to 2-hydroxy-ibuprofen in heaptocytes (MAR12738), EC 1.14.13.-, 1.14.14.1
   H+ + NADPH + O2 + ibuprofen-R -> H2O + NADP+ + 2-hydroxy-R-ibuprofen  (endoplasmic reticulum)
   Genes: CYP2C9 or CYP2C8 or CYP3A4 or CYP2C19
   Evidence: PMID 9296349, 18787056

107. 2HIBUP_Ritr (MAR12886)
   2-hydroxy-R-ibuprofen [endoplasmic reticulum] <-> 2-hydroxy-R-ibuprofen [cytosol]

108. release of R-2-hydroxy-ibuprofen into hepatic vein (MAR12354)
   2-hydroxy-R-ibuprofen [cytosol] <-> 2-hydroxy-R-ibuprofen [extracellular]
   Evidence: PMID 9515184

109. oxidation of R-ibuprofen to 3-hydroxy-ibuprofen in heaptocytes (MAR12739), EC 1.14.13.-, 1.14.14.1
   H+ + NADPH + O2 + ibuprofen-R -> H2O + NADP+ + 3-hydroxy R-ibuprofen  (endoplasmic reticulum)
   Genes: CYP2C9 or CYP2C8 or CYP3A4 or CYP2C19
   Evidence: PMID 9296349, 18787056

110. 3HIBUP_Ritr (MAR12891)
   3-hydroxy R-ibuprofen [endoplasmic reticulum] <-> 3-hydroxy R-ibuprofen [cytosol]

111. release of R-3-hydroxy-ibuprofen into hepatic vein (MAR12366)
   3-hydroxy R-ibuprofen [cytosol] <-> 3-hydroxy R-ibuprofen [extracellular]
   Evidence: PMID 9515184

112. oxidation of R-3-hydroxy ibuprofen to R-carboxy ibuprofen (MAR12740), EC 1.14.13.-
   O2 + 3-hydroxy R-ibuprofen -> H+ + H2O + R-carboxy ibuprofen  (cytosol)
   Genes: CYP2C9
   Evidence: PMID 9515184, 12296989, 9296349

113. release of R-carboxy ibuprofen into hepatic vein (MAR12527)
   R-carboxy ibuprofen [cytosol] <-> R-carboxy ibuprofen [extracellular]
   Evidence: PMID 9515184

114. uptake of Losartan-E3174 into hepatocytes via diffusion (MAR12755)
   Losartan-E3174/ losartan-M6 [extracellular] <-> Losartan-E3174/ losartan-M6 [cytosol]
   Evidence: PMID 16029066

115. uptake of Losartan-E3174 into hepatocytes (MAR12757)
   chloride [cytosol] + Losartan-E3174/ losartan-M6 [extracellular] <-> chloride [extracellular] + Losartan-E3174/ losartan-M6 [cytosol]
   Evidence: PMID 12024214

116. uptake of Losartan-N2-glucuronide / Losartan-M7 into hepatocytes (MAR12771)
   chloride [cytosol] + Losartan-N2-glucuronide / Losartan-M7 [extracellular] <-> chloride [extracellular] + Losartan-N2-glucuronide / Losartan-M7 [cytosol]
   Evidence: PMID 12024214

117. uptake of losartan via antiport into enterocytes (MAR12772)
   chloride [cytosol] + Losartan [extracellular] <-> chloride [extracellular] + Losartan [cytosol]
   Evidence: PMID 12024214

118. efflux of Torasemide-M1 into hepatic vein (MAR12859)
   chloride [extracellular] + Torasemide-M1 [cytosol] <-> chloride [cytosol] + Torasemide-M1 [extracellular]
   Evidence: PMID 9474471
   Note: https://link.springer.com/chapter/10.1007/978-1-4419-0840-7_2

119. efflux of Torasemide-M3 into hepatic vein (MAR12861)
   chloride [extracellular] + Torasemide-M3 [cytosol] <-> chloride [cytosol] + Torasemide-M3 [extracellular]
   Evidence: PMID 9474471
   Note: https://link.springer.com/chapter/10.1007/978-1-4419-0840-7_2

120. efflux of Torasemide-M5 into hepatic vein (MAR12863)
   chloride [extracellular] + Torasemide-M5 [cytosol] <-> chloride [cytosol] + Torasemide-M5 [extracellular]
   Evidence: PMID 9474471
   Note: https://link.springer.com/chapter/10.1007/978-1-4419-0840-7_2

121. efflux of Torasemide into hepatic vein (MAR12866)
   chloride [extracellular] + Torasemide [cytosol] <-> chloride [cytosol] + Torasemide [extracellular]
   Evidence: PMID 9474471
   Note: https://link.springer.com/chapter/10.1007/978-1-4419-0840-7_2

122. uptake of torasemide into enterocytes via antiport (MAR12865)
   HCO3- [cytosol] + Torasemide [extracellular] <-> HCO3- [extracellular] + Torasemide [cytosol]
   Note: https://link.springer.com/chapter/10.1007/978-1-4419-0840-7_2

123. uptake of 2-hydroxy-atorvastatin-acid into hepatocytes (MAR12346)
   HCO3- [cytosol] + 2-hydroxy-atorvastatin-acid / ortho-hydroxy-atorvastatin acid [extracellular] <-> HCO3- [extracellular] + 2-hydroxy-atorvastatin-acid / ortho-hydroxy-atorvastatin acid [cytosol]
   Genes: SLCO1B1 or SLCO2B1
   Note: https://link.springer.com/chapter/10.1007/978-1-4419-0840-7_2

124. uptake of 2-hydroxy-atorvastatin-lactone into hepatocytes (MAR12352)
   HCO3- [cytosol] + 2-hydroxy-atorvastatin-lactone / ortho-hydroxy-atorvastatin lactone [extracellular] <-> HCO3- [extracellular] + 2-hydroxy-atorvastatin-lactone / ortho-hydroxy-atorvastatin lactone [cytosol]
   Genes: SLCO1B1 or SLCO2B1
   Note: https://link.springer.com/chapter/10.1007/978-1-4419-0840-7_2

125. uptake of 3-alpha-5-beta-dihydroxy pravastatin by hepatocytes (MAR12362)
   HCO3- [cytosol] + 3'-alpha,5'beta-dihydroxy-pravastatin / 3'-alpha5'beta6'beta-trihydroxy pravastatin [extracellular] <-> HCO3- [extracellular] + 3'-alpha,5'beta-dihydroxy-pravastatin / 3'-alpha5'beta6'beta-trihydroxy pravastatin [cytosol]
   Genes: SLCO1B1 or SLCO2B1
   Evidence: PMID 17177112

126. uptake of 3-hydroxy pravastatin by hepatocytes (MAR12378)
   HCO3- [cytosol] + 3'-S-hydroxy-pravastatin [extracellular] <-> HCO3- [extracellular] + 3'-S-hydroxy-pravastatin [cytosol]
   Genes: SLCO1B1 or SLCO2B1
   Evidence: PMID 17177112

127. uptake of 3-alpha-iso-pravastatin by hepatocytes (MAR12385)
   HCO3- [cytosol] + 3-alpha-iso-pravastatin [extracellular] <-> HCO3- [extracellular] + 3-alpha-iso-pravastatin [cytosol]
   Genes: SLCO1B1 or SLCO2B1
   Evidence: PMID 17177112

128. uptake of 4-hydroxy-atorvastatin-acid into hepatocytes (MAR12396)
   HCO3- [cytosol] + 4-hydroxy-atorvastatin-acid / para-hydroxy-atorvastatin acid [extracellular] <-> HCO3- [extracellular] + 4-hydroxy-atorvastatin-acid / para-hydroxy-atorvastatin acid [cytosol]
   Genes: SLCO1B1 or SLCO2B1
   Note: https://link.springer.com/chapter/10.1007/978-1-4419-0840-7_2

129. uptake of 4-hydroxy-atorvastatin-lactone into hepatocytes (MAR12401)
   HCO3- [cytosol] + 4-hydroxy-atorvastatin-lactone / para-hydroxy-atorvastatin lactone [extracellular] <-> HCO3- [extracellular] + 4-hydroxy-atorvastatin-lactone / para-hydroxy-atorvastatin lactone [cytosol]
   Genes: SLCO1B1 or SLCO2B1
   Note: https://link.springer.com/chapter/10.1007/978-1-4419-0840-7_2

130. uptake of 6-epi-pravastatin by hepatocytes (MAR12431)
   HCO3- [cytosol] + 6-epipravastatin [extracellular] <-> HCO3- [extracellular] + 6-epipravastatin [cytosol]
   Genes: SLCO1B1 or SLCO2B1
   Evidence: PMID 17177112

131. uptake of atorvastatin by enterocytes (MAR12510)
   HCO3- [cytosol] + atorvastatin-acid [extracellular] <-> HCO3- [extracellular] + atorvastatin-acid [cytosol]
   Genes: SLCO2B1
   Note: https://link.springer.com/chapter/10.1007/978-1-4419-0840-7_2

132. uptake of atorvastatin-lactone into hepatocytes (MAR12518)
   HCO3- [cytosol] + atorvastatin-lactone [extracellular] <-> HCO3- [extracellular] + atorvastatin-lactone [cytosol]
   Genes: SLCO1B1 or SLCO2B1
   Note: https://link.springer.com/chapter/10.1007/978-1-4419-0840-7_2

133. cerivastatin uptake by hepatocytes (MAR12551)
   HCO3- [cytosol] + cerivastatin [extracellular] <-> HCO3- [extracellular] + cerivastatin [cytosol]
   Genes: SLCO1B1
   Note: https://link.springer.com/chapter/10.1007/978-1-4419-0840-7_2

134. uptake of fluvastatin by enterocytes (MAR12727)
   HCO3- [cytosol] + fluvastatin [extracellular] <-> HCO3- [extracellular] + fluvastatin [cytosol]
   Genes: SLCO2B1
   Note: https://link.springer.com/chapter/10.1007/978-1-4419-0840-7_2

135. uptake of pitavastatin by enterocytes (MAR12820)
   HCO3- [cytosol] + pitavastatin [extracellular] <-> HCO3- [extracellular] + pitavastatin [cytosol]
   Genes: SLCO1A2 or SLCO2B1
   Note: https://link.springer.com/chapter/10.1007/978-1-4419-0840-7_2

136. uptake of pravastatin by enterocytes (MAR12826)
   HCO3- [cytosol] + pravastatin [extracellular] <-> HCO3- [extracellular] + pravastatin [cytosol]
   Genes: SLCO2B1
   Evidence: PMID 12724351
   Note: https://link.springer.com/chapter/10.1007/978-1-4419-0840-7_2

137. uptake of rosuvastatin by enterocytes (MAR12835)
   HCO3- [cytosol] + rosuvastatin [extracellular] <-> HCO3- [extracellular] + rosuvastatin [cytosol]
   Genes: SLCO1A2 or SLCO2B1
   Note: https://link.springer.com/chapter/10.1007/978-1-4419-0840-7_2

138. uptake of simvastatin by hepatocytes (MAR12847)
   HCO3- [cytosol] + simvastatin lactone form [extracellular] <-> HCO3- [extracellular] + simvastatin lactone form [cytosol]
   Genes: SLCO1B1
   Evidence: PMID 21245207, 19785645, 21942630
   Note: https://link.springer.com/chapter/10.1007/978-1-4419-0840-7_2

139. efflux of simvastatin by P-gp from the enterocytes into lumen (MAR12841), EC 3.6.3.44
   ATP [cytosol] + H2O [cytosol] + simvastatin lactone form [cytosol] -> ADP [cytosol] + H+ [cytosol] + Pi [cytosol] + simvastatin lactone form [extracellular]
   Genes: ABCB1
   Evidence: PMID 15616150

140. uptake of simvastatin by enterocytes (MAR12846)
   simvastatin lactone form [extracellular] <-> simvastatin lactone form [cytosol]
   Evidence: PMID 16714062

141. conversion of simvastatin pro-drug to active form (MAR12844), EC 3.1.1.2
   H2O + simvastatin lactone form -> H+ + simvastatin dihydroxy acid form  (cytosol)
   Genes: PON3
   Evidence: PMID 1976071, 9321523, 1971563, 11950779